Sphingolipid metabolism in Lactococcus garvieae Lg2
Subsystem of AGORA2 Lactococcus garvieae Lg2, a genome-scale metabolic model of Lactococcus garvieae Lg2, version 2.01. It holds 3 reactions and 3 genes.
Reactions are grouped by the subsystem they have in other AGORA2 strains.

- N-Acetyl-D-galactosaminyl-1,4-beta-N-acetylneuraminyl-2,3-alpha-D- galactosyl-1,4-beta-D-glucosylceramide + H2O <=> N-acetylneuraminate + GA2 in the cytoplasm. N-Acetyl-D-galactosaminyl-(N-acetylneuraminyl)-D-galactosyl-D-glucosylceramide Hydrolase, encoded by LCGL_RS14735 or LCGL_RS14050 or LCGL_RS11480.
- beta-D-Galactosyl-1,4-beta-D-glucosylceramide + N-acetylneuraminate <=> alpha-N-acetylneuraminosyl-(2->3)-beta-D-galactosyl-(1->4)-beta-D-glucosylceramide(1-) + H2O in the cytoplasm. (N-Acetylneuraminyl)-D-galactosyl-D-glucosylceramide hydrolase, encoded by LCGL_RS14050 or LCGL_RS14735 or LCGL_RS11480.
- N-acetylneuraminosyl-D-galactosyl-N-acetyl-D-galactosaminyl-(N-acetylneuraminosyl)-D-galactosyl-D-glucosylceramide dianion + H2O => N-acetylneuraminate + ganglioside GM1 in the cytoplasm. Sialidase, Cytosol (Neu2), encoded by LCGL_RS11480 or LCGL_RS14050 or LCGL_RS14735.

Genes: LCGL_RS14735, LCGL_RS14050, LCGL_RS11480